# Biosynthesis of amino acids - Leucobacter muris
KEGG pathway leu01230
Organism: Leucobacter muris (Prokaryotes > Bacteria > Actinomycetota > Leucobacter)
Derived from the reference map by orthology, which does not show that the pathway is active here.
Only part of this genome's gene assignments is listed here.
Class: Pathway map

## Valine/isoleucine biosynthesis, pyruvate => valine / 2-oxobutanoate => isoleucine (module M00019, complete in this genome)
1) Pyruvate => (S)-2-Acetolactate. (S)-2-Acetolactate + CO2 <=> 2 Pyruvate (R00226, EC 2.2.1.6). Catalysed by acetolactate synthase I/II/III large subunit: Leucomu_05080, Leucomu_09965, Leucomu_12060, Leucomu_12490, Leucomu_14095; acetolactate synthase I/III small subunit: ilvN (Leucomu_05085).
2) (S)-2-Acetolactate <=> 3-Hydroxy-3-methyl-2-oxobutanoic acid (R05071, EC 1.1.1.86). Catalysed by ketol-acid reductoisomerase: ilvC (Leucomu_05090).
3) 3-Hydroxy-3-methyl-2-oxobutanoic acid => (R)-2,3-Dihydroxy-3-methylbutanoate. (R)-2,3-Dihydroxy-3-methylbutanoate + NADP+ <=> 3-Hydroxy-3-methyl-2-oxobutanoic acid + NADPH + H+ (R04440, EC 1.1.1.86). Catalysed by ketol-acid reductoisomerase: ilvC.
* Alternative to steps 2-3: (S)-2-Acetolactate => (R)-2,3-Dihydroxy-3-methylbutanoate. (R)-2,3-Dihydroxy-3-methylbutanoate + NADP+ <=> (S)-2-Acetolactate + NADPH + H+ (R04439, EC 1.1.1.86). Catalysed by ketol-acid reductoisomerase: ilvC.
4) (R)-2,3-Dihydroxy-3-methylbutanoate => 3-Methyl-2-oxobutanoic acid. (R)-2,3-Dihydroxy-3-methylbutanoate <=> 3-Methyl-2-oxobutanoic acid + H2O (R04441, EC 4.2.1.9). Catalysed by dihydroxy-acid dehydratase: ilvD (Leucomu_05075).
5) 3-Methyl-2-oxobutanoic acid <=> L-Valine. L-Valine + 2-Oxoglutarate <=> 3-Methyl-2-oxobutanoic acid + L-Glutamate (R01214, EC 2.6.1.42). Catalysed by branched-chain amino acid aminotransferase: Leucomu_09295.
6) New starting compound: 2-Oxobutanoate => (S)-2-Aceto-2-hydroxybutanoate. Pyruvate + 2-Oxobutanoate <=> (S)-2-Aceto-2-hydroxybutanoate + CO2 (R08648, EC 2.2.1.6). Catalysed by acetolactate synthase I/II/III large subunit: Leucomu_05080, Leucomu_09965, Leucomu_12060, Leucomu_12490, Leucomu_14095; acetolactate synthase I/III small subunit: ilvN.
7) (S)-2-Aceto-2-hydroxybutanoate <=> (R)-3-Hydroxy-3-methyl-2-oxopentanoate (R05069, EC 1.1.1.86). Catalysed by ketol-acid reductoisomerase: ilvC.
8) (R)-3-Hydroxy-3-methyl-2-oxopentanoate => (R)-2,3-Dihydroxy-3-methylpentanoate. (R)-2,3-Dihydroxy-3-methylpentanoate + NADP+ <=> (R)-3-Hydroxy-3-methyl-2-oxopentanoate + NADPH + H+ (R05068, EC 1.1.1.86). Catalysed by ketol-acid reductoisomerase: ilvC.
9) (R)-2,3-Dihydroxy-3-methylpentanoate => (S)-3-Methyl-2-oxopentanoic acid. (R)-2,3-Dihydroxy-3-methylpentanoate <=> (S)-3-Methyl-2-oxopentanoic acid + H2O (R05070, EC 4.2.1.9). Catalysed by dihydroxy-acid dehydratase: ilvD.
10) (S)-3-Methyl-2-oxopentanoic acid <=> L-Isoleucine. L-Isoleucine + 2-Oxoglutarate <=> (S)-3-Methyl-2-oxopentanoic acid + L-Glutamate (R02199, EC 2.6.1.42). Catalysed by branched-chain amino acid aminotransferase: Leucomu_09295.

## Histidine biosynthesis, PRPP => histidine (module M00026, complete in this genome)
1) 5-Phospho-alpha-D-ribose 1-diphosphate => 1-(5-Phospho-D-ribosyl)-ATP. 1-(5-Phospho-D-ribosyl)-ATP + Diphosphate <=> ATP + 5-Phospho-alpha-D-ribose 1-diphosphate (R01071, EC 2.4.2.17). Catalysed by ATP phosphoribosyltransferase: Leucomu_08905.
2) 1-(5-Phospho-D-ribosyl)-ATP => Phosphoribosyl-AMP. Reaction R04035.
3) Phosphoribosyl-AMP => 5-(5-Phospho-D-ribosylaminoformimino)-1-(5-phosphoribosyl)-imidazole-4-carboxamide. Phosphoribosyl-AMP + H2O <=> 5-(5-Phospho-D-ribosylaminoformimino)-1-(5-phosphoribosyl)-imidazole-4-carboxamide (R04037, EC 3.5.4.19). Catalysed by phosphoribosyl-AMP cyclohydrolase: hisI (Leucomu_08895).
4) 5-(5-Phospho-D-ribosylaminoformimino)-1-(5-phosphoribosyl)-imidazole-4-carboxamide <=> N-(5'-Phospho-D-1'-ribulosylformimino)-5-amino-1-(5''-phospho-D-ribosyl)-4-imidazolecarboxamide (R04640, EC 5.3.1.16). Catalysed by phosphoribosyl isomerase A: priA (Leucomu_05365).
5) N-(5'-Phospho-D-1'-ribulosylformimino)-5-amino-1-(5''-phospho-D-ribosyl)-4-imidazolecarboxamide => D-erythro-1-(Imidazol-4-yl)glycerol 3-phosphate. N-(5'-Phospho-D-1'-ribulosylformimino)-5-amino-1-(5''-phospho-D-ribosyl)-4-imidazolecarboxamide + L-Glutamine <=> D-erythro-1-(Imidazol-4-yl)glycerol 3-phosphate + 1-(5'-Phosphoribosyl)-5-amino-4-imidazolecarboxamide + L-Glutamate (R04558, EC 4.3.2.10). Catalysed by imidazole glycerol-phosphate synthase subunit HisF: hisF (Leucomu_08900); imidazole glycerol-phosphate synthase subunit HisH: hisH (Leucomu_05360).
6) D-erythro-1-(Imidazol-4-yl)glycerol 3-phosphate => 3-(Imidazol-4-yl)-2-oxopropyl phosphate. D-erythro-1-(Imidazol-4-yl)glycerol 3-phosphate <=> 3-(Imidazol-4-yl)-2-oxopropyl phosphate + H2O (R03457, EC 4.2.1.19). Catalysed by imidazoleglycerol-phosphate dehydratase: hisB (Leucomu_05355).
7) 3-(Imidazol-4-yl)-2-oxopropyl phosphate => L-Histidinol phosphate. L-Histidinol phosphate + 2-Oxoglutarate <=> 3-(Imidazol-4-yl)-2-oxopropyl phosphate + L-Glutamate (R03243, EC 2.6.1.9). Catalysed by histidinol-phosphate aminotransferase: hisC (Leucomu_00630), Leucomu_05340, Leucomu_14885.
8) L-Histidinol phosphate => L-Histidinol. L-Histidinol phosphate + H2O <=> L-Histidinol + Orthophosphate (R03013, EC 3.1.3.15). Catalysed by histidinol-phosphatase: Leucomu_05050.
9) L-Histidinol => L-Histidinal. L-Histidinol + NAD+ <=> L-Histidinal + NADH + H+ (R03012, EC 1.1.1.23). Catalysed by histidinol dehydrogenase: hisD (Leucomu_08420).
10) L-Histidinal => L-Histidine. L-Histidinal + H2O + NAD+ <=> L-Histidine + NADH + H+ (R01163, EC 1.1.1.23). Catalysed by histidinol dehydrogenase: hisD.

## Glycolysis, core module involving three-carbon compounds (module M00002, complete in this genome)
1) Glycerone phosphate <=> D-Glyceraldehyde 3-phosphate. D-Glyceraldehyde 3-phosphate <=> Glycerone phosphate (R01015, EC 5.3.1.1). Catalysed by triosephosphate isomerase (TIM): Leucomu_08155.
2) D-Glyceraldehyde 3-phosphate <=> 3-Phospho-D-glyceroyl phosphate. D-Glyceraldehyde 3-phosphate + Orthophosphate + NAD+ <=> 3-Phospho-D-glyceroyl phosphate + NADH + H+ (R01061, EC 1.2.1.12). Catalysed by glyceraldehyde 3-phosphate dehydrogenase (phosphorylating): Leucomu_07620.
3) 3-Phospho-D-glyceroyl phosphate <=> 3-Phospho-D-glycerate. Reaction R01512.
4) 3-Phospho-D-glycerate <=> 2-Phospho-D-glycerate. 2-Phospho-D-glycerate <=> 3-Phospho-D-glycerate (R01518, EC 5.4.2.11). Catalysed by 2,3-bisphosphoglycerate-dependent phosphoglycerate mutase: Leucomu_02660.
5) 2-Phospho-D-glycerate <=> Phosphoenolpyruvate. 2-Phospho-D-glycerate <=> Phosphoenolpyruvate + H2O (R00658, EC 4.2.1.11). Catalysed by enolase 1/2/3: Leucomu_04750.
6) Phosphoenolpyruvate => Pyruvate. ATP + Pyruvate <=> ADP + Phosphoenolpyruvate (R00200, EC 2.7.1.40). Catalysed by pyruvate kinase: pyk (Leucomu_08855).

## Pentose phosphate pathway, non-oxidative phase, fructose-6P => ribose-5P (module M00007, complete in this genome)
1) D-Fructose 6-phosphate + D-Glyceraldehyde 3-phosphate <=> D-Erythrose 4-phosphate + D-Xylulose 5-phosphate (R01067, EC 2.2.1.1). Catalysed by transketolase: Leucomu_08180.
2) D-Erythrose 4-phosphate + D-Fructose 6-phosphate <=> Sedoheptulose 7-phosphate + D-Glyceraldehyde 3-phosphate. Sedoheptulose 7-phosphate + D-Glyceraldehyde 3-phosphate <=> D-Erythrose 4-phosphate + D-Fructose 6-phosphate (R08575, EC 2.2.1.2). Catalysed by transaldolase: tal (Leucomu_08175).
3) Sedoheptulose 7-phosphate + D-Glyceraldehyde 3-phosphate <=> D-Ribose 5-phosphate + D-Xylulose 5-phosphate (R01641, EC 2.2.1.1). Catalysed by transketolase: Leucomu_08180.
4) D-Xylulose 5-phosphate <=> D-Ribulose 5-phosphate. D-Ribulose 5-phosphate <=> D-Xylulose 5-phosphate (R01529, EC 5.1.3.1). Catalysed by ribulose-phosphate 3-epimerase: rpe (Leucomu_08915).
5) D-Ribulose 5-phosphate <=> D-Ribose 5-phosphate. D-Ribose 5-phosphate <=> D-Ribulose 5-phosphate (R01056, EC 5.3.1.6). Catalysed by ribose 5-phosphate isomerase B: Leucomu_06685.

## Serine biosynthesis, glycerate-3P => serine (module M00020, complete in this genome)
1) 3-Phospho-D-glycerate <=> 3-Phosphonooxypyruvate. 3-Phospho-D-glycerate + NAD+ <=> 3-Phosphonooxypyruvate + NADH + H+ (R01513, EC 1.1.1.95). Catalysed by D-3-phosphoglycerate dehydrogenase / 2-oxoglutarate reductase: Leucomu_05115, Leucomu_14665.
2) 3-Phosphonooxypyruvate <=> O-Phospho-L-serine. O-Phospho-L-serine + 2-Oxoglutarate <=> 3-Phosphonooxypyruvate + L-Glutamate (R04173, EC 2.6.1.52). Catalysed by phosphoserine aminotransferase: Leucomu_11385.
3) O-Phospho-L-serine => L-Serine. O-Phospho-L-serine + H2O <=> L-Serine + Orthophosphate (R00582, EC 3.1.3.3). Catalysed by phosphoserine phosphatase: serB (Leucomu_08290).

## Arginine biosynthesis, ornithine => arginine (module M00844, complete in this genome)
1) Carbamoyl phosphate + L-Ornithine => L-Citrulline. Carbamoyl phosphate + L-Ornithine <=> Orthophosphate + L-Citrulline (R01398, EC 2.1.3.3). Catalysed by ornithine carbamoyltransferase: argF (Leucomu_02095).
2) L-Citrulline + L-Aspartate => N-(L-Arginino)succinate. ATP + L-Citrulline + L-Aspartate <=> AMP + Diphosphate + N-(L-Arginino)succinate (R01954, EC 6.3.4.5). Catalysed by argininosuccinate synthase: argG (Leucomu_05945).
3) N-(L-Arginino)succinate => L-Arginine + Fumarate. N-(L-Arginino)succinate <=> Fumarate + L-Arginine (R01086, EC 4.3.2.1). Catalysed by argininosuccinate lyase: argH (Leucomu_02110).

## Cysteine biosynthesis, serine => cysteine (module M00021, complete in this genome)
1) L-Serine => O-Acetyl-L-serine. L-Serine + Acetyl-CoA <=> O-Acetyl-L-serine + CoA (R00586, EC 2.3.1.30). Catalysed by serine O-acetyltransferase: cysE (Leucomu_10560).
2) O-Acetyl-L-serine + Hydrogen sulfide => L-Cysteine. O-Acetyl-L-serine + Hydrogen sulfide <=> L-Cysteine + Acetate (R00897, EC 2.5.1.47). Catalysed by cysteine synthase: cysK (Leucomu_10555).

## Citrate cycle, first carbon oxidation, oxaloacetate => 2-oxoglutarate (module M00010, complete in this genome)
1) Oxaloacetate + Acetyl-CoA => Citrate. Reaction R00351.
2) Citrate => Isocitrate. Citrate <=> cis-Aconitate + H2O (R01325, EC 4.2.1.3). Catalysed by aconitate hydratase A / 2-methylisocitrate dehydratase: acnA (Leucomu_07770). Then: Isocitrate <=> cis-Aconitate + H2O (R01900, EC 4.2.1.3). Catalysed by aconitate hydratase A / 2-methylisocitrate dehydratase: acnA. Alternatively: Citrate <=> Isocitrate (R01324, EC 4.2.1.3). Catalysed by aconitate hydratase A / 2-methylisocitrate dehydratase: acnA.
3) Isocitrate => 2-Oxoglutarate. Isocitrate + NADP+ <=> Oxalosuccinate + NADPH + H+ (R01899, EC 1.1.1.42). Catalysed by isocitrate dehydrogenase: Leucomu_12140. Then: Oxalosuccinate <=> 2-Oxoglutarate + CO2 (R00268, EC 1.1.1.42). Catalysed by isocitrate dehydrogenase: Leucomu_12140. Alternatively: Isocitrate + NADP+ <=> 2-Oxoglutarate + CO2 + NADPH + H+ (R00267, EC 1.1.1.42). Catalysed by isocitrate dehydrogenase: Leucomu_12140.

## Proline biosynthesis, glutamate => proline (module M00015, complete in this genome)
1) L-Glutamate => L-Glutamyl 5-phosphate. ATP + L-Glutamate <=> ADP + L-Glutamyl 5-phosphate (R00239, EC 2.7.2.11). Catalysed by glutamate 5-kinase: proB (Leucomu_08785).
2) L-Glutamyl 5-phosphate => L-Glutamate 5-semialdehyde. Reaction R03313.
3) L-Glutamate 5-semialdehyde => (S)-1-Pyrroline-5-carboxylate. L-Glutamate 5-semialdehyde <=> (S)-1-Pyrroline-5-carboxylate + H2O (R03314). Non-enzymatic.
4) (S)-1-Pyrroline-5-carboxylate => L-Proline. L-Proline + NADP+ <=> (S)-1-Pyrroline-5-carboxylate + NADPH + H+ (R01251, EC 1.5.1.2). Catalysed by pyrroline-5-carboxylate reductase: proC (Leucomu_13955).

## Tryptophan biosynthesis, chorismate => tryptophan (module M00023, partly present)
1) Chorismate => Anthranilate. Chorismate + Ammonia <=> Anthranilate + Pyruvate + H2O (R00985, EC 4.1.3.27). Catalysed by anthranilate synthase component I: Leucomu_08890. Alternatively: Chorismate + L-Glutamine <=> Anthranilate + Pyruvate + L-Glutamate (R00986, EC 4.1.3.27). Catalysed by anthranilate synthase component I: Leucomu_08890.
2) Anthranilate => N-(5-Phospho-D-ribosyl)anthranilate. N-(5-Phospho-D-ribosyl)anthranilate + Diphosphate <=> Anthranilate + 5-Phospho-alpha-D-ribose 1-diphosphate (R01073, EC 2.4.2.18). Catalysed by anthranilate phosphoribosyltransferase: trpD (Leucomu_08345).
3) N-(5-Phospho-D-ribosyl)anthranilate <=> 1-(2-Carboxyphenylamino)-1-deoxy-D-ribulose 5-phosphate (R03509, EC 5.3.1.24). Catalysed by phosphoribosylanthranilate isomerase: Leucomu_08330; phosphoribosyl isomerase A: priA.
4) 1-(2-Carboxyphenylamino)-1-deoxy-D-ribulose 5-phosphate => Indoleglycerol phosphate. 1-(2-Carboxyphenylamino)-1-deoxy-D-ribulose 5-phosphate <=> Indoleglycerol phosphate + CO2 + H2O (R03508, EC 4.1.1.48). Catalysed by indole-3-glycerol phosphate synthase: trpC (Leucomu_08875).
5) Indoleglycerol phosphate => L-Tryptophan. L-Serine + Indoleglycerol phosphate <=> L-Tryptophan + D-Glyceraldehyde 3-phosphate + H2O (R02722, EC 4.2.1.20). Catalysed by tryptophan synthase alpha chain: Leucomu_08865; tryptophan synthase beta chain: trpB (Leucomu_08870).

## Ornithine biosynthesis, glutamate => ornithine (module M00028, partly present)
1) L-Glutamate => N-Acetyl-L-glutamate. Acetyl-CoA + L-Glutamate <=> CoA + N-Acetyl-L-glutamate (R00259, EC 2.3.1.1). Catalysed by glutamate N-acetyltransferase / amino-acid N-acetyltransferase: argJ (Leucomu_05515).
2) N-Acetyl-L-glutamate => N-Acetyl-L-glutamate 5-phosphate. ATP + N-Acetyl-L-glutamate <=> ADP + N-Acetyl-L-glutamate 5-phosphate (R02649, EC 2.7.2.8). Catalysed by acetylglutamate kinase: argB (Leucomu_05520).
3) N-Acetyl-L-glutamate 5-phosphate => N-Acetyl-L-glutamate 5-semialdehyde. Reaction R03443.
4) N-Acetyl-L-glutamate 5-semialdehyde => N-Acetylornithine. Reaction R02283.
5) N-Acetylornithine => L-Ornithine. N-Acetylornithine + H2O <=> Acetate + L-Ornithine (R00669, EC 3.5.1.16). Catalysed by acetylornithine deacetylase: Leucomu_08645. Alternatively: N-Acetylornithine + L-Glutamate <=> L-Ornithine + N-Acetyl-L-glutamate (R02282, EC 2.3.1.35). Catalysed by glutamate N-acetyltransferase / amino-acid N-acetyltransferase: argJ.

## Isoleucine biosynthesis, pyruvate => 2-oxobutanoate (module M00535, partly present)
1) Pyruvate => (R)-2-Methylmalate. Reaction R07399.
2) (R)-2-Methylmalate => 2-Methylmaleate. (R)-2-Methylmalate <=> 2-Methylmaleate + H2O (R03896, EC 4.2.1.35). Catalysed by 3-isopropylmalate/(R)-2-methylmalate dehydratase large subunit: leuC (Leucomu_06815); 3-isopropylmalate/(R)-2-methylmalate dehydratase small subunit: leuD (Leucomu_06820).
3) 2-Methylmaleate => D-erythro-3-Methylmalate. 2-Methylmaleate + H2O <=> D-erythro-3-Methylmalate (R03898, EC 4.2.1.35). Catalysed by 3-isopropylmalate/(R)-2-methylmalate dehydratase large subunit: leuC; 3-isopropylmalate/(R)-2-methylmalate dehydratase small subunit: leuD.
4) D-erythro-3-Methylmalate => 2-Oxobutanoate. 2-Oxobutanoate + CO2 + NADH + H+ <=> D-erythro-3-Methylmalate + NAD+ (R00994, EC 1.1.1.85). Catalysed by 3-isopropylmalate dehydrogenase: Leucomu_02925, Leucomu_09300.

## Formaldehyde assimilation, ribulose monophosphate pathway (module M00345, partly present)
1) D-Ribulose 5-phosphate + Formaldehyde <=> D-arabino-Hex-3-ulose 6-phosphate. Reaction R05338.
2) D-arabino-Hex-3-ulose 6-phosphate <=> D-Fructose 6-phosphate. Reaction R05339.
3) D-Fructose 6-phosphate <=> D-Fructose 1,6-bisphosphate. ATP + D-Fructose 6-phosphate <=> ADP + D-Fructose 1,6-bisphosphate (R00756, EC 2.7.1.11). Catalysed by ATP-dependent phosphofructokinase / diphosphate-dependent phosphofructokinase: Leucomu_01840.
4) D-Fructose 1,6-bisphosphate <=> D-Glyceraldehyde 3-phosphate. D-Fructose 1,6-bisphosphate <=> Glycerone phosphate + D-Glyceraldehyde 3-phosphate (R01068, EC 4.1.2.13). Catalysed by fructose-bisphosphate aldolase, class II: Leucomu_03285.

## Further reactions
* meso-2,6-Diaminoheptanedioate => L-Lysine. meso-2,6-Diaminoheptanedioate <=> L-Lysine + CO2 (R00451, EC 4.1.1.20). Catalysed by diaminopimelate decarboxylase: lysA (Leucomu_00340), lysA (Leucomu_10595).
* 2,3,4,5-Tetrahydrodipicolinate => N-Succinyl-2-L-amino-6-oxoheptanedioate. Succinyl-CoA + 2,3,4,5-Tetrahydrodipicolinate + H2O <=> CoA + N-Succinyl-2-L-amino-6-oxoheptanedioate (R04365, EC 2.3.1.117). Catalysed by 2,3,4,5-tetrahydropyridine-2,6-dicarboxylate N-succinyltransferase: dapD (Leucomu_05570).
* N-Succinyl-2-L-amino-6-oxoheptanedioate => N-Succinyl-LL-2,6-diaminoheptanedioate. N-Succinyl-LL-2,6-diaminoheptanedioate + 2-Oxoglutarate <=> N-Succinyl-2-L-amino-6-oxoheptanedioate + L-Glutamate (R04475, EC 2.6.1.17). Catalysed by N-succinyldiaminopimelate aminotransferase: dapC (Leucomu_12595).
* L-Cystathionine => L-Homocysteine. L-Cystathionine + H2O <=> L-Homocysteine + Ammonia + Pyruvate (R01286, EC 4.4.1.13). Catalysed by cysteine-S-conjugate beta-lyase: Leucomu_03155, Leucomu_12515.
* N-Acetyl-L-citrulline => L-Citrulline. N-Acetyl-L-citrulline + H2O <=> Acetate + L-Citrulline (R09107, EC 3.5.1.16). Catalysed by acetylornithine deacetylase: Leucomu_08645.
* 3-Dehydroquinate => 3-Dehydroshikimate. 3-Dehydroquinate <=> 3-Dehydroshikimate + H2O (R03084, EC 4.2.1.10). Catalysed by 3-dehydroquinate dehydratase II: aroQ (Leucomu_10865).
* Shikimate 3-phosphate => 5-O-(1-Carboxyvinyl)-3-phosphoshikimate. Phosphoenolpyruvate + Shikimate 3-phosphate <=> Orthophosphate + 5-O-(1-Carboxyvinyl)-3-phosphoshikimate (R03460, EC 2.5.1.19). Catalysed by 3-phosphoshikimate 1-carboxyvinyltransferase: aroA (Leucomu_05970).
* L-Threonine => 2-Oxobutanoate. L-Threonine <=> 2-Oxobutanoate + Ammonia (R00996, EC 4.3.1.19). Catalysed by threonine dehydratase: Leucomu_01935.
* S-Adenosyl-L-homocysteine => S-Ribosyl-L-homocysteine. S-Adenosyl-L-homocysteine + H2O <=> S-Ribosyl-L-homocysteine + Adenine (R00194, EC 3.2.2.9). Catalysed by adenosylhomocysteine nucleosidase: Leucomu_02030.
* L-Arginine => L-Ornithine + Urea. L-Arginine + H2O <=> L-Ornithine + Urea (R00551, EC 3.5.3.1). Catalysed by arginase: Leucomu_06000.
* O-Phospho-L-homoserine => L-Threonine. O-Phospho-L-homoserine + H2O <=> L-Threonine + Orthophosphate (R01466, EC 4.2.3.1). Catalysed by threonine synthase: Leucomu_09335.
* Prephenate => Phenylpyruvate. Prephenate <=> Phenylpyruvate + H2O + CO2 (R01373, EC 4.2.1.51). Catalysed by prephenate dehydratase: pheA (Leucomu_12640).
* Phenylpyruvate => L-Phenylalanine. L-Phenylalanine + 2-Oxoglutarate <=> Phenylpyruvate + L-Glutamate (R00694, EC 2.6.1.1, 2.6.1.9). Catalysed by aspartate aminotransferase: Leucomu_01430; histidinol-phosphate aminotransferase: hisC, Leucomu_05340, Leucomu_14885.
* 3-(4-Hydroxyphenyl)pyruvate => L-Tyrosine. L-Tyrosine + 2-Oxoglutarate <=> 3-(4-Hydroxyphenyl)pyruvate + L-Glutamate (R00734, EC 2.6.1.1, 2.6.1.9). Catalysed by aspartate aminotransferase: Leucomu_01430; histidinol-phosphate aminotransferase: hisC, Leucomu_05340, Leucomu_14885.
* L-Arogenate => L-Phenylalanine. L-Arogenate <=> L-Phenylalanine + H2O + CO2 (R00691, EC 4.2.1.51). Catalysed by prephenate dehydratase: pheA.
* D-Ribose 5-phosphate => 5-Phospho-alpha-D-ribose 1-diphosphate. ATP + D-Ribose 5-phosphate <=> AMP + 5-Phospho-alpha-D-ribose 1-diphosphate (R01049, EC 2.7.6.1). Catalysed by ribose-phosphate pyrophosphokinase: Leucomu_10330.
* 3-Methyl-2-oxobutanoic acid => alpha-Isopropylmalate. alpha-Isopropylmalate + CoA <=> Acetyl-CoA + 3-Methyl-2-oxobutanoic acid + H2O (R01213, EC 2.3.3.13). Catalysed by 2-isopropylmalate synthase: Leucomu_09645.
* alpha-Isopropylmalate => (2R,3S)-3-Isopropylmalate. (2R,3S)-3-Isopropylmalate <=> alpha-Isopropylmalate (R10170, EC 4.2.1.33). Catalysed by 3-isopropylmalate/(R)-2-methylmalate dehydratase large subunit: leuC; 3-isopropylmalate/(R)-2-methylmalate dehydratase small subunit: leuD.
* (2R,3S)-3-Isopropylmalate => 4-Methyl-2-oxopentanoate. (2R,3S)-3-Isopropylmalate + NAD+ <=> 4-Methyl-2-oxopentanoate + CO2 + NADH + H+ (R10052, EC 1.1.1.85). Catalysed by 3-isopropylmalate dehydrogenase: Leucomu_02925, Leucomu_09300.
* L-Aspartate <=> Oxaloacetate. L-Aspartate + 2-Oxoglutarate <=> Oxaloacetate + L-Glutamate (R00355, EC 2.6.1.1). Catalysed by aspartate aminotransferase: Leucomu_01430.
* L-Glutamate => L-Glutamine. ATP + L-Glutamate + Ammonia <=> ADP + Orthophosphate + L-Glutamine (R00253, EC 6.3.1.2). Catalysed by glutamine synthetase: Leucomu_04565, glnA (Leucomu_07665), glnA (Leucomu_07675).
* Glycine <=> L-Serine. 5,10-Methylenetetrahydrofolate + Glycine + H2O <=> Tetrahydrofolate + L-Serine (R00945, EC 2.1.2.1). Catalysed by glycine hydroxymethyltransferase: Leucomu_12325.
* L-Serine => Pyruvate. L-Serine <=> Pyruvate + Ammonia (R00220, EC 4.3.1.19). Catalysed by threonine dehydratase: Leucomu_01935.
* 2-Oxoglutarate <=> L-Glutamate. L-Alanine + 2-Oxoglutarate <=> Pyruvate + L-Glutamate (R00258, EC 2.6.1.2). Catalysed by alanine-synthesizing transaminase: Leucomu_14220.
* (S)-1-Pyrroline-5-carboxylate => L-Proline. L-Proline + NAD+ <=> (S)-1-Pyrroline-5-carboxylate + NADH + H+ (R01248, EC 1.5.1.2). Catalysed by pyrroline-5-carboxylate reductase: proC.
* O-Phospho-L-serine => L-Cysteine. O-Phospho-L-serine + Hydrogen sulfide <=> L-Cysteine + Orthophosphate (R07274, EC 2.5.1.47). Catalysed by cysteine synthase: cysK.
* L-Histidinol => L-Histidine. L-Histidinol + 2 NAD+ + H2O <=> L-Histidine + 2 NADH + 2 H+ (R01158, EC 1.1.1.23). Catalysed by histidinol dehydrogenase: hisD.
* L-Leucine <=> 4-Methyl-2-oxopentanoate. L-Leucine + 2-Oxoglutarate <=> 4-Methyl-2-oxopentanoate + L-Glutamate (R01090, EC 2.6.1.42). Catalysed by branched-chain amino acid aminotransferase: Leucomu_09295.

## Modules complete in this genome
* Valine/isoleucine biosynthesis, pyruvate => valine / 2-oxobutanoate => isoleucine (M00019)
* Serine biosynthesis, glycerate-3P => serine (M00020)
* Cysteine biosynthesis, serine => cysteine (M00021)
* Histidine biosynthesis, PRPP => histidine (M00026)
* Citrate cycle, first carbon oxidation, oxaloacetate => 2-oxoglutarate (M00010)
* Glycolysis, core module involving three-carbon compounds (M00002)
* PRPP biosynthesis, ribose-5P => PRPP (M00005)
* Pentose phosphate pathway, non-oxidative phase, fructose-6P => ribose-5P (M00007)
* Proline biosynthesis, glutamate => proline (M00015)
* Lysine biosynthesis, succinyl-DAP pathway, aspartate => lysine (M00016)
* Isoleucine biosynthesis, threonine => 2-oxobutanoate => isoleucine (M00570)
* Leucine biosynthesis, 2-oxoisovalerate => 2-oxoisocaproate (M00432)
* Arginine biosynthesis, ornithine => arginine (M00844)
